# De Novo Triacylglycerol Biosynthesis TG(i-20:0/21:0/a-17:0) (PW149311)

Organism: Mus musculus
Category: Metabolic
Propagated by homology from PW041046

## Summary
A triglyceride (TG, triacylglycerol, TAG, or triacylglyceride) is an ester derived from glycerol and three fatty acids. Triglycerides are the main constituents of body fat in humans and other animals, as well as vegetable fat. They are also present in the blood to enable the bidirectional transference of adipose fat and blood glucose from the liver, and are a major component of human skin oils. (Wikipedia) De novo biosynthesis of triglycerides is also known as the phosphatidic acid pathway, and it is mainly associated with the liver and adipose tissue. All membrane-localized enzymes are coloured dark green in the image. First, dihydroxyacetone phosphate (or glycerone phosphate) from glycolysis is used by the cytosolic enzyme glycerol-3-phosphate dehydrogenase [NAD(+)] to synthesize sn-glycerol 3-phosphate. Second, the mitochondrial outer membrane enzyme glycerol-3-phosphate acyltransferase esterifies an acyl-group to the sn-1 position of sn-glycerol 3-phosphate to form 1-acyl-sn-glycerol 3-phosphate (lysophosphatidic acid or LPA). The next three steps are localized to the endoplasmic reticulum membrane. The enzyme 1-acyl-sn-glycerol-3-phosphate acyltransferase converts LPA into phosphatidic acid (1,2-diacyl-sn-glycerol 3-phosphate) by esterifying an acyl-group to the sn-2 position of the glycerol backbone. Next, magnesium-dependent phosphatidate phosphatase catalyzes the conversion of phosphatidic acid into diacylglycerol. Last, the enzyme diacylglycerol O-acyltransferase synthesizes triacylglycerol from diacylglycerol and a fatty acyl-CoA.

## Proteins
Glycerol-3-phosphate dehydrogenase [NAD(+)], cytoplasmic (Gpd1, P13707)

## Metabolites
Anteisoheptadecanoyl-CoA; Coenzyme A; DG(i-20:0/21:0/0:0); Dihydroxyacetone phosphate; Glycerol 3-phosphate; Heneicosanoyl-CoA; Hydrogen Ion; Isoeicosanoyl-CoA; LysoPA(i-20:0/0:0); NAD; NADH; PA(i-20:0/21:0); Phosphate; TG(i-20:0/21:0/a-17:0); Water

## Reactions among these elements
1. Dihydroxyacetone phosphate + NADH => Glycerol 3-phosphate + NAD; catalyst: Glycerol-3-phosphate dehydrogenase [NAD(+)], cytoplasmic (Gpd1)
2. Isoeicosanoyl-CoA + Glycerol 3-phosphate => Coenzyme A + LysoPA(i-20:0/0:0); catalyst: Glycerol-3-phosphate acyltransferase (Gpam)
3. LysoPA(i-20:0/0:0) + Heneicosanoyl-CoA => Coenzyme A + PA(i-20:0/21:0); catalyst: 1-Acyl-sn-glycerol-3-phosphate acyltransferase
4. PA(i-20:0/21:0) + Water => DG(i-20:0/21:0/0:0) + Phosphate; catalyst: Phosphatidate phosphatase
5. DG(i-20:0/21:0/0:0) + Anteisoheptadecanoyl-CoA => TG(i-20:0/21:0/a-17:0) + Coenzyme A; catalyst: Diacylglycerol O-acyltransferase